# De Novo Triacylglycerol Biosynthesis TG(i-21:0/8:0/15:0) (SMP0041060, PW041964)

Organism: Homo sapiens
Category: Metabolic

## Summary
A triglyceride (TG, triacylglycerol, TAG, or triacylglyceride) is an ester derived from glycerol and three fatty acids. Triglycerides are the main constituents of body fat in humans and other animals, as well as vegetable fat. They are also present in the blood to enable the bidirectional transference of adipose fat and blood glucose from the liver, and are a major component of human skin oils. (Wikipedia) De novo biosynthesis of triglycerides is also known as the phosphatidic acid pathway, and it is mainly associated with the liver and adipose tissue. All membrane-localized enzymes are coloured dark green in the image. First, dihydroxyacetone phosphate (or glycerone phosphate) from glycolysis is used by the cytosolic enzyme glycerol-3-phosphate dehydrogenase [NAD(+)] to synthesize sn-glycerol 3-phosphate. Second, the mitochondrial outer membrane enzyme glycerol-3-phosphate acyltransferase esterifies an acyl-group to the sn-1 position of sn-glycerol 3-phosphate to form 1-acyl-sn-glycerol 3-phosphate (lysophosphatidic acid or LPA). The next three steps are localized to the endoplasmic reticulum membrane. The enzyme 1-acyl-sn-glycerol-3-phosphate acyltransferase converts LPA into phosphatidic acid (1,2-diacyl-sn-glycerol 3-phosphate) by esterifying an acyl-group to the sn-2 position of the glycerol backbone. Next, magnesium-dependent phosphatidate phosphatase catalyzes the conversion of phosphatidic acid into diacylglycerol. Last, the enzyme diacylglycerol O-acyltransferase synthesizes triacylglycerol from diacylglycerol and a fatty acyl-CoA.

## Reactions
1. NADH + Dihydroxyacetone phosphate + Hydrogen Ion => NAD + Glycerol 3-phosphate; catalysed by Glycerol-3-phosphate dehydrogenase [NAD(+)], cytoplasmic (GPD1)
2. Isoheneicosanoyl-CoA + Glycerol 3-phosphate => Coenzyme A + LPA(i-21:0/0:0); catalysed by Glycerol-3-phosphate acyltransferase 1, mitochondrial (GPAM)
3. LPA(i-21:0/0:0) + Octanoyl-CoA => Coenzyme A + PA(i-21:0/8:0); catalysed by 1-acyl-sn-glycerol-3-phosphate acyltransferase alpha (AGPAT1)
4. Water + PA(i-21:0/8:0) => DG(i-21:0/8:0/0:0) + Phosphate; catalysed by Phosphatidate phosphatase LPIN1 (LPIN1)
5. DG(i-21:0/8:0/0:0) + Pentadecanoyl-CoA => Coenzyme A + TG(i-21:0/8:0/15:0); catalysed by Diacylglycerol O-acyltransferase 1 (DGAT1)

## Linked pathways
Glycolysis via Dihydroxyacetone phosphate

## Proteins
Glycerol-3-phosphate acyltransferase 1, mitochondrial (GPAM, Q9HCL2); Glycerol-3-phosphate dehydrogenase [NAD(+)], cytoplasmic (GPD1, P21695); 1-acyl-sn-glycerol-3-phosphate acyltransferase alpha (AGPAT1, Q99943); Diacylglycerol O-acyltransferase 1 (DGAT1, O75907); Phosphatidate phosphatase LPIN1 (LPIN1, Q14693)

## Metabolites
Coenzyme A; DG(i-21:0/8:0/0:0); Dihydroxyacetone phosphate; Glycerol 3-phosphate; Hydrogen Ion; Isoheneicosanoyl-CoA; LPA(i-21:0/0:0); NAD; NADH; Octanoyl-CoA; PA(i-21:0/8:0); Pentadecanoyl-CoA; Phosphate; TG(i-21:0/8:0/15:0); Water

## References
PMID 18238778, PMID 21873652, PMID 16214399, PMID 8944226, PMID 24549054, PMID 7772607, PMID 14702039, PMID 17974005